Path2Models BMID000000141496: Synthesis and degradation of ketone bodies
Organism: Leadbetterella byssophila (strain DSM 17132 / KACC 11308 / 4M15)
2 reactions and 4 genes.
The model assigns no subsystems; reactions are grouped by the KEGG pathway of their KEGG reaction, so a group may be only a fragment of its pathway. Arrows are two-way because the pipeline did not curate directions.

1. Acetyl-CoA:acetyl-CoA C-acetyltransferase (MNXR341_i), EC 2.3.1.16, 2.3.1.9
   CoA + acetoacetyl-CoA(4-) <-> 2 acetyl-CoA(4-)  (intracellular)
   Genes: Lbys_1761 or Lbys_3592
   KEGG R00238

2. (S)-3-hydroxy-3-methylglutaryl-CoA acetoacetate-lyase (acetyl-CoA-forming) (MNXR2984_i), EC 4.1.3.4
   acetoacetate + acetyl-CoA(4-) <-> (3S)-3-hydroxy-3-methylglutaryl-CoA(5-)  (intracellular)
   Genes: Lbys_2972 or MetaCyc_GHFA_3020_MONOMER
   KEGG R01360

Genes: Lbys_1761, Lbys_3592, Lbys_2972, MetaCyc_GHFA_3020_MONOMER